One subsystem of AGORA2 Bacillus cereus ISP2954, a genome-scale metabolic model of Bacillus cereus ISP2954, version 2.01: 5 reactions and 11 genes.

1. Propanoate:CoA ligase (AMP-forming) irreversible
   ATP + H+ + Propionate -> Propinol adenylate + Diphosphate  (cytosol)
   Genes: IGU_RS25270

2. Propinol Adenylate:Coa Ligase (AMP-Forming) Ec:6.2.1.17 Ec:6.2.1.1
   Propinol adenylate + CoA <-> AMP + H+ + Propanoyl-CoA  (cytosol)
   Genes: IGU_RS25270

3. ATP:(R)-Glycerate 3-Phosphotransferase Ec:2.7.1.31
   ATP + D-glycerate -> 3-Phospho-D-glycerate + ADP + H+  (cytosol)
   Genes: IGU_RS33225 or IGU_RS16130 or IGU_RS09665 or WP_000869581.1 or IGU_RS05405 or IGU_RS31015 or IGU_RS13375 or IGU_RS01980

4. Isocitrate:NADP+ Oxidoreductase (Decarboxylating) Ec:1.1.1.42
   Isocitrate + NADP+ <-> oxalatosuccinate(3-) + H+ + NADPH  (cytosol)
   Genes: IGU_RS24905 or IGU_RS15630

5. Oxalosuccinate:NADP+ Oxidoreductase (Decarboxylating) Ec:1.1.1.42
   oxalatosuccinate(3-) + H+ -> 2-Oxoglutarate + CO2  (cytosol)
   Genes: IGU_RS15630 or IGU_RS24905

Genes: IGU_RS15630, IGU_RS24905, IGU_RS25270, IGU_RS33225, IGU_RS16130, IGU_RS09665, WP_000869581.1, IGU_RS05405, IGU_RS31015, IGU_RS13375, IGU_RS01980

Subsystem: Unassigned